Glutamate metabolism in Lysinibacillus fusiformis RB 21
Subsystem of EMBL GEMs Lysinibacillus fusiformis RB 21, a genome-scale metabolic model of Lysinibacillus fusiformis RB 21. It holds 4 reactions and 4 genes.
The model file names no subsystems; reactions are grouped by the subsystem or pathway that their identifiers have in BiGG, VMH, KEGG or MetaCyc, so a group may be only a fragment of its pathway.

1. Glutamine synthetase, EC 6.3.1.2
   ATP + L-Glutamate + Ammonium → ADP + L-Glutamine + H+ + Phosphate  (cytosol)
   Genes: glnA [WP_036124204_1] or glnA [WP_036124288_1]

2. Glutaminase, EC 6.3.5.5
   L-Glutamine + H2O → L-Glutamate + Ammonium  (cytosol)
   Genes: HR49_RS08765 [WP_036126970_1]

3. Glutamate dehydrogenase  NAD, EC 1.4.1.4
   L-Glutamate + H2O + NAD+ → 2-Oxoglutarate + H+ + NADH + Ammonium  (cytosol)
   Genes: HR49_RS05440 [WP_036119847_1]

4. Glutamate dehydrogenase (NADP), EC 1.4.1.4
   L-Glutamate + H2O + NADP+ ⇌ 2-Oxoglutarate + H+ + NADPH + Ammonium  (cytosol)
   Genes: gdhA [WP_036124917_1]